Alternate Carbon and Nitrogen source, Amines and Polyamines Metabolism in an organism or community that the file does not name
Subsystem of P3_B5 (Mvgnu/glyclact), a genome-scale metabolic model of an organism or community that the file does not name. It holds 9 reactions and 3 genes.
The model file names no subsystems; reactions are grouped by the subsystem or pathway that their identifiers have in BiGG, VMH, KEGG or MetaCyc, so a group may be only a fragment of its pathway.

1. CHOLINE-SULFATASE-RXN, EC 3.1.6.6
   Choline sulfate + H2O -> Choline + H+ + Sulfate  (cytosol)

2. Carnitine 3 dehydrogenase
   L-Carnitine + NAD+ -> 3 dehydrocarnitine + H+ + NADH  (cytosol)

3. 3 oxoacid CoA transferase  Succinyl CoA dehydrocarnitine
   3 dehydrocarnitine + Succinyl-CoA -> 3 dehydrocarnitine coenzyme A + Succinate  (cytosol)

4. Glycine betaine CoA C acetyltransferase
   CoA + 3 dehydrocarnitine coenzyme A <-> Acetyl-CoA + Glycine betaine coenzyme A  (cytosol)
   Genes: LMKPPEFF_00556

5. Glycine betaine CoA thioesterase
   Glycine betaine coenzyme A + H2O -> CoA + Glycine betaine + H+  (cytosol)

6. Glycine betaine demethylase
   Glycine betaine + H2O + O2 -> N,N-Dimethylglycine + Formaldehyde + Hydrogen peroxide  (cytosol)

7. Dimethylglycine dehydrogenase
   N,N-Dimethylglycine + H2O + NAD+ <-> Formaldehyde + H+ + NADH + Sarcosine  (cytosol)

8. Sarcosine oxidase  tetrahydrofolate dependent
   O2 + Sarcosine + 5,6,7,8-Tetrahydrofolate -> Glycine + Hydrogen peroxide + 5,10-Methylenetetrahydrofolate  (cytosol)
   Genes: LMKPPEFF_01002

9. Putrescine Transaminase  pyruvate
   Putrescine + Pyruvate -> 4-Aminobutanal + L-Alanine  (cytosol)
   Genes: LMKPPEFF_02965